A KEGG organism pathway
Organism: Pseudorhodoplanes sinuspersici (Prokaryotes > Bacteria > Alphaproteobacteria > Pseudorhodoplanes) (part 2 of 2)
Projected from a reference pathway through KEGG orthologs, so not all of it need apply to this organism.

## Reaction sequence 14
Step 1: L-Glutamine => Carbamoyl phosphate. 2 ATP + L-Glutamine + HCO3- + H2O <=> 2 ADP + Orthophosphate + L-Glutamate + Carbamoyl phosphate (R00575, EC 6.3.5.5). Catalysed by carbamoyl-phosphate synthase large subunit: CAK95_13780; carbamoyl-phosphate synthase small subunit: CAK95_13820.
Step 2: Carbamoyl phosphate => N-Carbamoyl-L-aspartate. Carbamoyl phosphate + L-Aspartate <=> Orthophosphate + N-Carbamoyl-L-aspartate (R01397, EC 2.1.3.2). Catalysed by aspartate carbamoyltransferase catalytic subunit: CAK95_05995, CAK95_22060.
Step 3: N-Carbamoyl-L-aspartate => (S)-Dihydroorotate. (S)-Dihydroorotate + H2O <=> N-Carbamoyl-L-aspartate (R01993, EC 3.5.2.3). Catalysed by dihydroorotase: CAK95_00440, CAK95_07895, CAK95_15690, CAK95_22055.
Step 4: (S)-Dihydroorotate => Orotate. (S)-Dihydroorotate + Quinone <=> Orotate + Hydroquinone (R01868, EC 1.3.5.2). Catalysed by dihydroorotate dehydrogenase: CAK95_05655. Alternatively: (S)-Dihydroorotate + NAD+ <=> Orotate + H+ + NADH (R01869, EC 1.3.1.14). Catalysed by dihydroorotate dehydrogenase (NAD+) catalytic subunit: CAK95_15570.
Step 5: Orotate + 5-Phospho-alpha-D-ribose 1-diphosphate => Orotidine 5'-phosphate. Orotidine 5'-phosphate + Diphosphate <=> Orotate + 5-Phospho-alpha-D-ribose 1-diphosphate (R01870, EC 2.4.2.10). Catalysed by orotate phosphoribosyltransferase: CAK95_06780.
Step 6: Orotidine 5'-phosphate => UMP. Orotidine 5'-phosphate <=> UMP + CO2 (R00965, EC 4.1.1.23). Catalysed by orotidine-5'-phosphate decarboxylase: CAK95_08915.

## Reaction sequence 15 (genes listed for only part of it)
Step 1: L-Glutamyl-tRNA(Glu) => (S)-4-Amino-5-oxopentanoate. Reaction R04109. No gene is listed for this step.
Step 2: (S)-4-Amino-5-oxopentanoate => 5-Aminolevulinate. Reaction R02272 (CAK95_00720, CAK95_20460), as in step 3 of reaction sequence 11.
Step 3: 5-Aminolevulinate => Porphobilinogen. Reaction R00036 (CAK95_22365), as in step 4 of reaction sequence 11.
Step 4: Porphobilinogen => Hydroxymethylbilane. Reaction R00084 (CAK95_08425), as in step 5 of reaction sequence 11.
Step 5: Hydroxymethylbilane => Uroporphyrinogen III. Reaction R03165 (CAK95_08420), as in step 6 of reaction sequence 11.
Step 6: Uroporphyrinogen III => Precorrin 2. 2 S-Adenosyl-L-methionine + Uroporphyrinogen III <=> 2 S-Adenosyl-L-homocysteine + Precorrin 2 (R03194, EC 2.1.1.107). Catalysed by uroporphyrin-III C-methyltransferase / precorrin-2 dehydrogenase / sirohydrochlorin ferrochelatase: CAK95_17025, CAK95_24670.
Step 7: Precorrin 2 => Sirohydrochlorin. Precorrin 2 + NAD+ <=> Sirohydrochlorin + NADH + H+ (R03947, EC 1.3.1.76). Catalysed by uroporphyrin-III C-methyltransferase / precorrin-2 dehydrogenase / sirohydrochlorin ferrochelatase: CAK95_17025, CAK95_24670.
Step 8: Sirohydrochlorin => Siroheme. Siroheme + 2 H+ <=> Fe2+ + Sirohydrochlorin (R02864, EC 4.99.1.4). Catalysed by uroporphyrin-III C-methyltransferase / precorrin-2 dehydrogenase / sirohydrochlorin ferrochelatase: CAK95_17025, CAK95_24670.

## Reaction sequence 16 (genes listed for only part of it)
Step 1: L-Tryptophan => L-Formylkynurenine. L-Tryptophan + Oxygen <=> L-Formylkynurenine (R00678, EC 1.13.11.11). Catalysed by tryptophan 2,3-dioxygenase: CAK95_07025.
Step 2: L-Formylkynurenine => L-Kynurenine. L-Formylkynurenine + H2O <=> Formate + L-Kynurenine (R01959, EC 3.5.1.9). Catalysed by arylformamidase: CAK95_00430, CAK95_02240, CAK95_04560, CAK95_06345, CAK95_18500.
Step 3: L-Kynurenine => 3-Hydroxy-L-kynurenine. Reaction R01960. No gene is listed for this step.
Step 4: 3-Hydroxy-L-kynurenine => 3-Hydroxyanthranilate. 3-Hydroxy-L-kynurenine + H2O <=> 3-Hydroxyanthranilate + L-Alanine (R02668, EC 3.7.1.3). Catalysed by kynureninase: CAK95_07020.
Step 5: 3-Hydroxyanthranilate => 2-Amino-3-carboxymuconate semialdehyde. 3-Hydroxyanthranilate + Oxygen <=> 2-Amino-3-carboxymuconate semialdehyde (R02665, EC 1.13.11.6). Catalysed by 3-hydroxyanthranilate 3,4-dioxygenase: CAK95_15060, CAK95_27270.
Step 6: 2-Amino-3-carboxymuconate semialdehyde => Quinolinate. Quinolinate + H2O <=> 2-Amino-3-carboxymuconate semialdehyde (R04293). Non-enzymatic.
Step 7: Quinolinate => Nicotinate D-ribonucleotide. Reaction R03348 (CAK95_00480), as in step 3 of reaction sequence 2.
Step 8: Nicotinate D-ribonucleotide => Deamino-NAD+. Reaction R03005 (CAK95_07310), as in step 4 of reaction sequence 2.
Step 9: Deamino-NAD+ => NAD+. Reaction R00189 (CAK95_19940), as in step 5 of reaction sequence 2.

## Reaction sequence 17 (genes listed for only part of it)
Step 1: Chorismate <=> 4-Hydroxybenzoate. Reaction R01302. No gene is listed for this step.
Step 2: 4-Hydroxybenzoate + all-trans-Polyprenyl diphosphate => 4-Hydroxy-3-polyprenylbenzoate. all-trans-Polyprenyl diphosphate + 4-Hydroxybenzoate <=> 4-Hydroxy-3-polyprenylbenzoate + Diphosphate (R05000, EC 2.5.1.39). Catalysed by 4-hydroxybenzoate polyprenyltransferase: CAK95_13415.
Step 3: 4-Hydroxy-3-polyprenylbenzoate => 2-Polyprenylphenol. 2-Polyprenylphenol + CO2 <=> 4-Hydroxy-3-polyprenylbenzoate (R04985, EC 4.1.1.98). Catalysed by flavin prenyltransferase: CAK95_15040.
Step 4: 2-Polyprenylphenol => 2-Polyprenyl-6-hydroxyphenol. Reaction R08768. No gene is listed for this step.
Step 5: 2-Polyprenyl-6-hydroxyphenol => 2-Polyprenyl-6-methoxyphenol. 2-Polyprenyl-6-hydroxyphenol + S-Adenosyl-L-methionine <=> 2-Polyprenyl-6-methoxyphenol + S-Adenosyl-L-homocysteine (R08769, EC 2.1.1.222). Catalysed by 2-polyprenyl-6-hydroxyphenyl methylase / 3-demethylubiquinone-9 3-methyltransferase: CAK95_10385.
Step 6: 2-Polyprenyl-6-methoxyphenol => 2-Methoxy-6-all-trans-polyprenyl-1,4-benzoquinol. 2-Polyprenyl-6-methoxyphenol + Oxygen <=> 2-Methoxy-6-all-trans-polyprenyl-1,4-benzoquinol + H2O (R12658, EC 1.14.13.-). Catalysed by 2-octaprenyl-6-methoxyphenol hydroxylase: CAK95_08535, CAK95_23525.
Step 7: 2-Methoxy-6-all-trans-polyprenyl-1,4-benzoquinol => 5-Methoxy-2-methyl-3-(all-trans-polyprenyl)benzene-1,4-diol. S-Adenosyl-L-methionine + 2-Methoxy-6-all-trans-polyprenyl-1,4-benzoquinol <=> S-Adenosyl-L-homocysteine + 5-Methoxy-2-methyl-3-(all-trans-polyprenyl)benzene-1,4-diol (R09737, EC 2.1.1.201). Catalysed by demethylmenaquinone methyltransferase / 2-methoxy-6-polyprenyl-1,4-benzoquinol methylase: CAK95_11035.
Step 8: 5-Methoxy-2-methyl-3-(all-trans-polyprenyl)benzene-1,4-diol => 3-Demethylubiquinol. Reaction R12067. No gene is listed for this step.
Step 9: 3-Demethylubiquinol => Ubiquinol. S-Adenosyl-L-methionine + 3-Demethylubiquinol <=> S-Adenosyl-L-homocysteine + Ubiquinol (R12657, EC 2.1.1.64). Catalysed by 2-polyprenyl-6-hydroxyphenyl methylase / 3-demethylubiquinone-9 3-methyltransferase: CAK95_10385.

## Reaction sequence 18 (genes listed for only part of it)
Step 1: Sulfur-carrier protein => Adenylyl-[sulfur-carrier protein]. Reaction R07459. No gene is listed for this step.
Step 2: Adenylyl-[sulfur-carrier protein] => Thiocarboxy-[sulfur-carrier protein]. Reaction R07461. No gene is listed for this step.
Step 3: New starting compound: Glycine => Iminoglycine. Glycine + Oxygen <=> Iminoglycine + Hydrogen peroxide (R07463, EC 1.4.3.19). Catalysed by glycine oxidase: CAK95_01900.
Step 4: 1-Deoxy-D-xylulose 5-phosphate + Iminoglycine + Thiocarboxy-[sulfur-carrier protein] => 2-[(2R,5Z)-2-Carboxy-4-methylthiazol-5(2H)-ylidene]ethyl phosphate. 1-Deoxy-D-xylulose 5-phosphate + Iminoglycine + Thiocarboxy-[sulfur-carrier protein] <=> 2-[(2R,5Z)-2-Carboxy-4-methylthiazol-5(2H)-ylidene]ethyl phosphate + Sulfur-carrier protein + 2 H2O (R10247, EC 2.8.1.10). Catalysed by thiazole synthase: CAK95_01910.
Step 5: 2-[(2R,5Z)-2-Carboxy-4-methylthiazol-5(2H)-ylidene]ethyl phosphate => 2-(2-Carboxy-4-methylthiazol-5-yl)ethyl phosphate. Reaction R09977. No gene is listed for this step.
Step 6: New starting compound: Aminoimidazole ribotide => 4-Amino-2-methyl-5-(phosphooxymethyl)pyrimidine. Aminoimidazole ribotide + S-Adenosyl-L-methionine <=> 4-Amino-2-methyl-5-(phosphooxymethyl)pyrimidine + 5'-Deoxyadenosine + L-Methionine + Formate + CO (R03472, EC 4.1.99.17). Catalysed by phosphomethylpyrimidine synthase: CAK95_01920.
Step 7: 4-Amino-2-methyl-5-(phosphooxymethyl)pyrimidine => 4-Amino-5-hydroxymethyl-2-methylpyrimidine diphosphate. ATP + 4-Amino-2-methyl-5-(phosphooxymethyl)pyrimidine <=> ADP + 4-Amino-5-hydroxymethyl-2-methylpyrimidine diphosphate (R04509, EC 2.7.4.7). Catalysed by hydroxymethylpyrimidine/phosphomethylpyrimidine kinase: CAK95_17830.
Step 8: 4-Amino-5-hydroxymethyl-2-methylpyrimidine diphosphate + 2-(2-Carboxy-4-methylthiazol-5-yl)ethyl phosphate => Thiamin monophosphate. 4-Amino-5-hydroxymethyl-2-methylpyrimidine diphosphate + 2-(2-Carboxy-4-methylthiazol-5-yl)ethyl phosphate <=> Thiamin monophosphate + Diphosphate + CO2 (R10712, EC 2.5.1.3). Catalysed by thiamine-phosphate pyrophosphorylase: CAK95_01915, CAK95_04165.
Step 9: Thiamin monophosphate => Thiamin diphosphate. ATP + Thiamin monophosphate <=> ADP + Thiamin diphosphate (R00617, EC 2.7.4.16). Catalysed by thiamine-monophosphate kinase: CAK95_22430.

## Reaction sequence 19 (genes listed for only part of it)
Step 1: D-Erythrose 4-phosphate <=> 4-Phospho-D-erythronate. Reaction R01825. No gene is listed for this step.
Step 2: 4-Phospho-D-erythronate <=> 2-Oxo-3-hydroxy-4-phosphobutanoate. Reaction R04210. No gene is listed for this step.
Step 3: 2-Oxo-3-hydroxy-4-phosphobutanoate <=> O-Phospho-4-hydroxy-L-threonine. O-Phospho-4-hydroxy-L-threonine + 2-Oxoglutarate <=> 2-Oxo-3-hydroxy-4-phosphobutanoate + L-Glutamate (R05085, EC 2.6.1.52). Catalysed by phosphoserine aminotransferase: CAK95_28100.
Step 4: O-Phospho-4-hydroxy-L-threonine => 2-Amino-3-oxo-4-phosphonooxybutyrate. O-Phospho-4-hydroxy-L-threonine + NAD+ <=> 2-Amino-3-oxo-4-phosphonooxybutyrate + NADH + H+ (R05681, EC 1.1.1.262). Catalysed by 4-hydroxythreonine-4-phosphate dehydrogenase: CAK95_25820.
Step 5: 2-Amino-3-oxo-4-phosphonooxybutyrate => 3-Amino-2-oxopropyl phosphate. 2-Amino-3-oxo-4-phosphonooxybutyrate <=> 3-Amino-2-oxopropyl phosphate + CO2 (R07406, EC 1.1.1.262). Catalysed by 4-hydroxythreonine-4-phosphate dehydrogenase: CAK95_25820.
Step 6: 3-Amino-2-oxopropyl phosphate => Pyridoxine phosphate. 3-Amino-2-oxopropyl phosphate + 1-Deoxy-D-xylulose 5-phosphate <=> Pyridoxine phosphate + Orthophosphate + 2 H2O (R05838, EC 2.6.99.2). Catalysed by pyridoxine 5-phosphate synthase: CAK95_22305.
Step 7: Pyridoxine phosphate => Pyridoxal phosphate. Pyridoxine phosphate + Oxygen <=> Hydrogen peroxide + Pyridoxal phosphate (R00278, EC 1.4.3.5). Catalysed by pyridoxamine 5'-phosphate oxidase: CAK95_15840.

## Reaction sequence 20 (genes listed for only part of it)
Step 1: L-Valine <=> 3-Methyl-2-oxobutanoic acid. L-Valine + 2-Oxoglutarate <=> 3-Methyl-2-oxobutanoic acid + L-Glutamate (R01214, EC 2.6.1.42). Catalysed by branched-chain amino acid aminotransferase: CAK95_01650.
Step 2: 3-Methyl-2-oxobutanoic acid => 2-Dehydropantoate. 5,10-Methylenetetrahydrofolate + 3-Methyl-2-oxobutanoic acid + H2O <=> Tetrahydrofolate + 2-Dehydropantoate (R01226, EC 2.1.2.11). Catalysed by 3-methyl-2-oxobutanoate hydroxymethyltransferase: CAK95_26010.
Step 3: 2-Dehydropantoate => (R)-Pantoate. (R)-Pantoate + NADP+ <=> 2-Dehydropantoate + NADPH + H+ (R02472, EC 1.1.1.169). Catalysed by 2-dehydropantoate 2-reductase: CAK95_01875, CAK95_06370.
Step 4: New starting compound: L-Aspartate => beta-Alanine. Reaction R00489. No gene is listed for this step.
Step 5: (R)-Pantoate + beta-Alanine => Pantothenate. ATP + (R)-Pantoate + beta-Alanine <=> AMP + Diphosphate + Pantothenate (R02473, EC 6.3.2.1). Catalysed by pantoate--beta-alanine ligase: CAK95_21885.

## Further reactions
- Hydrogenobyrinate a,c diamide => Cob(II)yrinate a,c diamide. Hydrogenobyrinate a,c diamide + Cobalt ion + ATP + H2O <=> Cob(II)yrinate a,c diamide + Orthophosphate + ADP + H+ (R05227, EC 6.6.1.2). Catalysed by cobaltochelatase CobN: CAK95_19315; cobaltochelatase CobS: CAK95_10510; cobaltochelatase CobT: CAK95_10515.
- Demethylmenaquinol => Menaquinol. Demethylmenaquinol + S-Adenosyl-L-methionine <=> Menaquinol + S-Adenosyl-L-homocysteine (R09736, EC 2.1.1.163). Catalysed by demethylmenaquinone methyltransferase / 2-methoxy-6-polyprenyl-1,4-benzoquinol methylase: CAK95_11035.
- Cob(II)yrinate a,c diamide => Adenosyl cobyrinate a,c diamide. 2 ATP + 2 Cob(II)yrinate a,c diamide + [Reduced NADPH---hemoprotein reductase] <=> 2 Triphosphate + 2 Adenosyl cobyrinate a,c diamide + [Oxidized NADPH---hemoprotein reductase] (R12184, EC 2.5.1.17). Catalysed by cob(I)alamin adenosyltransferase: CAK95_11915.
- Coproporphyrin III => Fe-coproporphyrin III. Fe-coproporphyrin III + 2 H+ <=> Coproporphyrin III + Fe2+ (R11329, EC 4.99.1.9). Catalysed by protoporphyrin/coproporphyrin ferrochelatase: CAK95_16395.
- Glycine => 5-Aminolevulinate. Succinyl-CoA + Glycine <=> 5-Aminolevulinate + CoA + CO2 (R00830, EC 2.3.1.37). Catalysed by 5-aminolevulinate synthase: CAK95_05360.
- D-Glucose 1-phosphate => UDP-glucose. UTP + D-Glucose 1-phosphate <=> Diphosphate + UDP-glucose (R00289, EC 2.7.7.9). Catalysed by UTP--glucose-1-phosphate uridylyltransferase: CAK95_16405.
- UDP-glucose => UDP-glucuronate. UDP-glucose + H2O + 2 NAD+ <=> UDP-glucuronate + 2 NADH + 2 H+ (R00286, EC 1.1.1.22). Catalysed by UDPglucose 6-dehydrogenase: CAK95_06755.
- L-Gulonate => L-Gulono-1,4-lactone. L-Gulono-1,4-lactone + H2O <=> L-Gulonate (R02933, EC 3.1.1.17). Catalysed by gluconolactonase: CAK95_00840.
- Thiamin monophosphate => Thiamine. Thiamin monophosphate + H2O <=> Thiamine + Orthophosphate (R02135, EC 3.1.3.1). Catalysed by alkaline phosphatase: CAK95_07925.
- (2R)-3-Sulfolactate => 3-Sulfopyruvate. (2R)-3-Sulfolactate + NAD+ <=> 3-Sulfopyruvate + NADH + H+ (R07136, EC 1.1.1.337). Catalysed by L-2-hydroxycarboxylate dehydrogenase (NAD+): CAK95_00810.
- 3-Sulfopyruvate => Sulfoacetaldehyde. 3-Sulfopyruvate <=> Sulfoacetaldehyde + CO2 (R05774, EC 4.1.1.79). Catalysed by sulfopyruvate decarboxylase subunit alpha: CAK95_02705; sulfopyruvate decarboxylase subunit beta: CAK95_02700.
- 8-Amino-7-(carboxyamino)nonanoate => Dethiobiotin. 8-Amino-7-(carboxyamino)nonanoate + ATP <=> Dethiobiotin + ADP + Orthophosphate (R12934, EC 6.3.3.3). Catalysed by dethiobiotin synthetase: CAK95_12810.
- Phylloquinone => Phylloquinol. Phylloquinone + NADH + H+ <=> Phylloquinol + NAD+ (R03816, EC 1.6.5.2). Catalysed by NAD(P)H dehydrogenase (quinone): CAK95_07620, CAK95_15565.
- Heme => Heme O. Heme + H2O + trans,trans-Farnesyl diphosphate <=> Heme O + Diphosphate (R07411, EC 2.5.1.141). Catalysed by heme o synthase: CAK95_05135, CAK95_05470.
- Heme O => Heme A. Heme O + H2O + 2 Acceptor <=> Heme A + 2 Reduced acceptor (R07412, EC 1.17.99.9). Catalysed by heme a synthase: CAK95_22585.
- GTP => 7,8-Dihydroneopterin 3'-triphosphate. GTP + H2O <=> 7,8-Dihydroneopterin 3'-triphosphate + Formate (R00424, EC 3.5.4.16). Catalysed by GTP cyclohydrolase IA: CAK95_20800.
- 4-Methyl-5-(2-phosphooxyethyl)thiazole + 4-Amino-5-hydroxymethyl-2-methylpyrimidine diphosphate => Thiamin monophosphate. 4-Amino-5-hydroxymethyl-2-methylpyrimidine diphosphate + 4-Methyl-5-(2-phosphooxyethyl)thiazole <=> Diphosphate + Thiamin monophosphate (R03223, EC 2.5.1.3). Catalysed by thiamine-phosphate pyrophosphorylase: CAK95_01915, CAK95_04165.
- Menaquinone => Menaquinol. Menaquinone + H+ + NADH <=> Menaquinol + NAD+ (R02964, EC 1.6.5.2). Catalysed by NAD(P)H dehydrogenase (quinone): CAK95_07620, CAK95_15565.
- NAD+ => NADP+. ATP + NAD+ <=> ADP + NADP+ (R00104, EC 2.7.1.23). Catalysed by NAD+ kinase: CAK95_20865.
- Dihydrofolate <=> Folate. Dihydrofolate + NAD+ <=> Folate + NADH + H+ (R02235, EC 1.5.1.3). Catalysed by dihydrofolate reductase: CAK95_14595.
- Folate => Tetrahydrofolate. Tetrahydrofolate + 2 NAD+ <=> Folate + 2 NADH + 2 H+ (R00937, EC 1.5.1.3). Catalysed by dihydrofolate reductase: CAK95_14595.
- Tetrahydrofolate <=> THF-L-glutamate. ATP + Tetrahydrofolate + L-Glutamate <=> ADP + Orthophosphate + THF-L-glutamate (R00942, EC 6.3.2.17). Catalysed by dihydrofolate synthase / folylpolyglutamate synthase: CAK95_10975.
- Folate => Tetrahydrofolate. Tetrahydrofolate + 2 NADP+ <=> Folate + 2 NADPH + 2 H+ (R00940, EC 1.5.1.3). Catalysed by dihydrofolate reductase: CAK95_14595.
- Dihydrofolate <=> Folate. Dihydrofolate + NADP+ <=> Folate + NADPH + H+ (R02236, EC 1.5.1.3). Catalysed by dihydrofolate reductase: CAK95_14595.
- UDP-glucuronate <=> UDP-D-galacturonate (R01385, EC 5.1.3.6). Catalysed by UDP-glucuronate 4-epimerase: CAK95_17745.
- 4-Amino-5-hydroxymethyl-2-methylpyrimidine => 4-Amino-2-methyl-5-(phosphooxymethyl)pyrimidine. ATP + 4-Amino-5-hydroxymethyl-2-methylpyrimidine <=> ADP + 4-Amino-2-methyl-5-(phosphooxymethyl)pyrimidine (R03471, EC 2.7.1.49). Catalysed by hydroxymethylpyrimidine/phosphomethylpyrimidine kinase: CAK95_17830.
- Enzyme N6-(dihydrolipoyl)lysine <=> Enzyme N6-(lipoyl)lysine. Enzyme N6-(dihydrolipoyl)lysine + NAD+ <=> Enzyme N6-(lipoyl)lysine + NADH + H+ (R07618, EC 1.8.1.4). Catalysed by dihydrolipoyl dehydrogenase: CAK95_07450, CAK95_23155.
- Pyridoxal <=> Pyridoxal phosphate. ATP + Pyridoxal <=> ADP + Pyridoxal phosphate (R00174, EC 2.7.1.35). Catalysed by pyridoxine kinase: CAK95_14765.
- L-Methionine => S-Adenosyl-L-methionine. Orthophosphate + Diphosphate + S-Adenosyl-L-methionine <=> ATP + L-Methionine + H2O (R00177, EC 2.5.1.6). Catalysed by S-adenosylmethionine synthetase: CAK95_09175.
- Nicotinate => Nicotinate D-ribonucleotide. Nicotinate D-ribonucleotide + Diphosphate + ADP + Orthophosphate <=> Nicotinate + 5-Phospho-alpha-D-ribose 1-diphosphate + ATP + H2O + H+ (R01724, EC 6.3.4.21). Catalysed by nicotinate phosphoribosyltransferase: CAK95_14035.
- Cob(I)alamin => Cobamide coenzyme. ATP + Cob(I)alamin <=> Triphosphate + Cobamide coenzyme (R01492, EC 2.5.1.17). Catalysed by cob(I)alamin adenosyltransferase: CAK95_11915.
- Pyridoxine <=> Pyridoxine phosphate. ATP + Pyridoxine <=> ADP + Pyridoxine phosphate (R01909, EC 2.7.1.35). Catalysed by pyridoxine kinase: CAK95_14765.
- 3-(4-Hydroxyphenyl)pyruvate => Homogentisate. 3-(4-Hydroxyphenyl)pyruvate + Oxygen <=> Homogentisate + CO2 (R02521, EC 1.13.11.27). Catalysed by 4-hydroxyphenylpyruvate dioxygenase: CAK95_17430.
- L-Cysteine => [Enzyme]-S-sulfanylcysteine. [Enzyme]-cysteine + L-Cysteine <=> [Enzyme]-S-sulfanylcysteine + L-Alanine (R07460, EC 2.8.1.7). Catalysed by cysteine desulfurase: CAK95_24975.
- 7,8-Dihydrobiopterin => Tetrahydrobiopterin. Tetrahydrobiopterin + NADP+ <=> 7,8-Dihydrobiopterin + NADPH + H+ (R11765, EC 1.5.1.3). Catalysed by dihydrofolate reductase: CAK95_14595.
- THF-polyglutamate <=> THF-polyglutamate. ATP + THF-polyglutamate(n) + L-Glutamate <=> ADP + Orthophosphate + THF-polyglutamate(n+1) (R04241, EC 6.3.2.17). Catalysed by dihydrofolate synthase / folylpolyglutamate synthase: CAK95_10975.

This pathway is Biosynthesis of cofactors - Pseudorhodoplanes sinuspersici.
KEGG pathway psin01240

## Modules complete in this genome
- Tetrahydrofolate biosynthesis, GTP => THF (M00126)
- Adenine ribonucleotide biosynthesis, IMP => ADP,ATP (M00049)
- Pyrimidine ribonucleotide biosynthesis, UMP => UDP/UTP,CDP/CTP (M00052)
- C1-unit interconversion, prokaryotes (M00140)
- NAD biosynthesis, aspartate => quinolinate => NAD (M00115)
- Glutathione biosynthesis, glutamate => glutathione (M00118)
- Coenzyme A biosynthesis, pantothenate => CoA (M00120)
- Biotin biosynthesis, pimeloyl-ACP/CoA => biotin (M00123)
- Lipoic acid biosynthesis, plants and bacteria, octanoyl-ACP => dihydrolipoyl-E2/H (M00881)
- Molybdenum cofactor biosynthesis, GTP => molybdenum cofactor (M00880)
